Exchange and demand reactions in an organism or community that the file does not name
Subsystem of iETEC_1333 (pascalaldo/bigg_models_data), a genome-scale metabolic model of an organism or community that the file does not name. It holds 343 reactions.

Boundary reactions, cytosol, leaves the system: p-Cresol; 5'-deoxyribose; Aminoacetaldehyde; S-Adenosyl-4-methylthio-2-oxobutanoate; (2R,4S)-2-methyl-2,3,3,4-tetrahydroxytetrahydrofuran; Oxamate.
Boundary reactions, extracellular space, leaves the system: (R)-Propane-1,2-diol; (S)-Propane-1,2-diol; 1,4-alpha-D-glucan; 1,5-Diaminopentane; 2',3'-Cyclic AMP; 2',3'-Cyclic CMP; 2',3'-Cyclic GMP; 2',3'-Cyclic UMP; 2,3-diaminopropionate; meso-2,6-Diaminoheptanedioate; 2-Dehydro-3-deoxy-D-gluconate; 3,4-Dihydroxyphenylacetaldehyde; 3'-AMP; 3'-cmp; 3'-GMP; 3-hydroxycinnamic acid; 3-Hydroxypropanoate; 3-(3-hydroxy-phenyl)propionate; 3'-UMP; 4-Aminobutanoate; 4-Hydroxyphenylacetaldehyde; 5-Dehydro-D-gluconate; 5-Methylthio-D-ribose; L-alanine-D-glutamate; L-alanine-D-glutamate-meso-2,6-diaminoheptanedioate; L-alanine-D-glutamate-meso-2,6-diaminoheptanedioate-D-alanine; L-alanine-L-glutamate; Acetate; Acetoacetate; Acetaldehyde; N-Acetyl-D-galactosamine; N-Acetyl-D-galactosamine 1-phosphate; N-Acetyl-D-glucosamine; N-Acetyl-D-glucosamine 1-phosphate; N-Acetyl-D-mannosamine; N-Acetylmuramate; N-Acetylneuraminate; 4-Amino-4-deoxy-L-arabinose modified core oligosaccharide lipid A; O-Acetyl-L-serine; Adenine; Adenosine; Adenosylcobalamin; silver; Agmatine; 2-Oxoglutarate; beta-Alanine; D-Alanine; L-Alanine; D-Alanyl-D-alanine; D-Allose; Allantoin; AMP; N-Acetyl-D-glucosamine(anhydrous)N-Acetylmuramic acid; L-Arabinose; Arbutin; aerobactin minus Fe3; Aerobactin; L-Arginine; L-Ascorbate; L-Asparagine; arsenite; L-Aspartate; Biotin; Butyrate (n-C4:0); butanesulfonate; Cobinamide; Cadmium; Cys-Gly; Choline; N,N'-diacetylchitobiose; Citrate; Chloramphenicol; CMP; core oligosaccharide lipid A; core oligosaccharide lipid A diphosphate; coprogen; coprogen unloaded (no Fe(III)); L-Carnitine; D-Carnitine; Cytosine; Cu+; Hydrogen cyanide; Cyanate; D-Cysteine; L-Cysteine; Cytidine; Deoxyadenosine; dAMP; Decanoate (n-C10:0); dCMP; Deoxycytidine; Dodecanoate (n-C12:0); dGMP; Deoxyguanosine; Dihydroxyacetone; dIMP; Deoxyinosine; Dimethyl sulfide; Dimethyl sulfoxide; Dopamine; doxorubicin; dTMP; dUMP; Deoxyuridine; (enterobacterial common antigen)x4 core oligosaccharide lipid A; phosphoethanolamine KDO(2)-lipid (A); Enterochelin; Ethanolamine; ethanesulfonate; Ethanol; D-Fructose 6-phosphate; Formaldehyde; Fe(III)dicitrate; ferric 2,3-dihydroxybenzoylserine; Fe(III)hydroxamate; Fe(III)hydoxamate, unloaded; Ferrichrome; Ferrichrome minus Fe(III); Fe-enterobactin; ferroxamine; ferroxamine minus Fe(3); Formate; D-Fructose; fructoselysine; D-Fructuronate; L-Fucose; Fumarate; fusidic acid; D-Glucose 1-phosphate; sn-Glycero-3-phosphocholine; sn-Glycero-3-phosphoethanolamine; Glycerophosphoglycerol; sn-Glycero-3-phospho-1-inositol; Glycerophosphoserine; D-Glucose 6-phosphate; D-Galactose; beta D-Galactose; alpha-D-Galactose 1-phosphate; D-Galactarate; D-Galactonate; L-Galactonate; Galactitol; D-Galacturonate; D-Glucosamine; D-Glucosamine 6-phosphate; gamma-butyrobetaine; GDP; D-Gluconate; D-Glucarate; D-Glucuronate.
Boundary reactions, extracellular space, leaves the system: D-Glucuronate 1-phosphate; L-Glutamine; L-Glutamate; Glycine; D-Glyceraldehyde; Glycine betaine; Glycerol; (R)-Glycerate; Glycerol 2-phosphate; Glycerol 3-phosphate; Glycolate; GMP; Guanosine; Oxidized glutathione; Reduced glutathione; GTP; Guanine; H2; Hydrogen peroxide; Hydrogen sulfide; hepta-acylated core oligosaccharide lipid A (E. coli); hepta-acylated KDO(2)-lipid (A); Hexadecanoate (n-C16:0); Hexadecenoate (n-C16:1); Hg2+; L-Histidine; L-Homoserine; Hexanoate (n-C6:0); Hypoxanthine; L-Idonate; L-Isoleucine; IMP; Indole; myo-Inositol; Inosine; Isethionic acid; KDO(2)-lipid IV(A); D-Lactate; L-Lactate; Lactose; L-Leucine; KDO(2)-lipid (A); cold adapted KDO(2)-lipid (A); Lipoate; L-Lysine; L-Lyxose; D-Malate; L-Malate; Maltose; Maltohexaose; Maltopentaose; Maltotriose; Maltotetraose; D-Mannose; D-Mannose 6-phosphate; 2(alpha-D-Mannosyl)-D-glycerate; Melibiose; Methanol; D-Methionine; L-Methionine; L-methionine-R-sulfoxide; L-Methionine Sulfoxide; minocycline; myo-Inositol hexakisphosphate; S-Methyl-L-methionine; D-Mannitol; methanesulfonate; Nitrous oxide; Nicotinate; NMN; Nitric oxide; Nitrite; Nitrate; novobiocin; (O16 antigen)x4 core oligosaccharide lipid A; Superoxide anion; octadecanoate (n-C18:0); octadecenoate (n-C18:1); octanoate (n-C8:0); Ornithine; Orotate; Phenylacetaldehyde; Phenethylamine; L-Phenylalanine; Protoheme; (R)-Pantothenate; Propionate (n-C3:0); Propanal; Phenylpropanoate; Phosphonate; L-Proline; L-Prolinylglycine; psicoselysine; O-Phospho-L-serine; Putrescine; Pyridoxamine; Pyridoxal; Pyridoxine; Pyruvate; Quinate; alpha-D-Ribose 5-phosphate; rifampin; D-Ribose; L-Rhamnose; D-Sorbitol; D-Serine; L-Serine; Shikimate; sulfur dioxide; Sulfite; Spermidine; Succinate; Sucrose; sulfoacetate; D-tartrate; L-tartrate; Taurine; Thiocyanate; Thiamin; L-Threonine; L-Threonine O-3-phosphate; Thymine; Thymidine; trimethylamine; Trimethylamine N-oxide; Trehalose; L-Tryptophan; Thiosulfate; tetradecanoate (n-C14:0); tetradecenoate (n-C14:1); tetracycline; Tyramine; L-Tyrosine; Phosphotyrosine; UDP-N-acetyl-D-glucosamine; UDP-N-acetyl-D-galactosamine; UDPglucose; UDPgalactose; UDP-D-glucuronate; UMP; Uracil; Urea; Uridine; L-Valine; Xanthine; Xanthosine 5'-phosphate; Xanthosine; D-Xylose; L-Xylulose; 3 Hydroxyphenylacetic acid.
Boundary reactions, extracellular space, leaves the system: 3 Nitrotyramine; 6 Aminopenicillanic acid; 4 Hydroxyphenylacetic acid; Penicillin G; Phenylacetic acid; Salicin; D Galactosamine; Raffinose; O6 antigen x4 core oligosaccharide lipid A; D-Arabinose; 4-Hydroxyphenylacetate.
Boundary reactions, extracellular space, both ways: Calcium; Cob(I)alamin; Chloride; CO2; Co2+; Cu2+; Fe2+; Fe3+; D-Glucose; H+; H2O; potassium; magnesium; Mn2+; Molybdate; Sodium; Ammonium; nickel; O2; Phosphate; Selenate; selenite; Sulfate; tungstate; Zinc.
Boundary reactions, periplasm, leaves the system: 2 3 2'3' Tetrakis beta hydroxymyristoyl D glucosaminyl 1 6 beta D glucosamine 1 4' bisphosphate.